652.6 (emmamglass/ProbioticsAndWomensHealth): Pantothenate and CoA biosynthesis
Organism: Aeromonas schubertii
15 reactions and 22 genes.
The model file names no subsystems; reactions are grouped by the subsystem or pathway that their identifiers have in BiGG, VMH, KEGG or MetaCyc, so a group may be only a fragment of its pathway.
The model names genes by KEGG entries, such as sdz:Asd1617_00381. These are probably homologs, not this organism's own genes.

reaction | equation | compartment | EC | gene rule | PMID
(R)-Pantoate:NADP+ 2-oxidoreductase | Pantoate + NADP <-> 2-Dehydropantoate + NADPH + H+ | cytosol | 1.1.1.169 | sdz:Asd1617_00381 or asr:WL1483_90 | -
3-CH3-2-OXOBUTANOATE-OH-CH3-XFER-RXN | H2O + 3-Methyl-2-oxobutanoate + 5-10-Methylenetetrahydrofolate <-> Tetrahydrofolate + 2-Dehydropantoate | cytosol | 2.1.2.11 | asr:WL1483_2106 | -
Acetolactate Synthase | 2 Pyruvate + H+ -> ALCTT + CO2 | cytosol | 2.2.1.6 | asr:WL1483_1907 or asr:WL1483_248 or asr:WL1483_3006 or avr:B565_3014 or asr:WL1483_218 or rub:GBA63_11955 | -
2,3-Dihydroxy-3-Methylbutanoate:Nadp+ Oxidoreductase (Isomerizing) | NADPH + H+ + ALCTT <-> NADP + 2,3-Dihydroxy-isovalerate | cytosol | 1.1.1.86 | asr:WL1483_4 | -
2,3-Dihydroxy-3-methylbutanoate hydro-lyase | 2,3-Dihydroxy-isovalerate -> H2O + 3-Methyl-2-oxobutanoate | cytosol | 4.2.1.9 | asr:WL1483_2083 | -
ATP:pantothenate 4'-phosphotransferase | Pantetheine + ATP <-> Phosphopantetheine + ADP + H+ | cytosol | 2.7.1.33, 2.7.1.34 | asr:WL1483_520 | -
[Acyl-carrier-protein] 4'-pantetheine-phosphohydrolase | H2O + ACP <-> apo-ACP + Phosphopantetheine + 2 H+ | cytosol | 3.1.4.14 | asr:WL1483_3643 | -
Dephospho-CoA nucleotidohydrolase | H2O + Dephospho-CoA <-> AMP + 2 H+ + Phosphopantetheine | cytosol | 3.6.1.9 | nah:F5544_28270 or asr:WL1483_383 | -
Pantetheine-Phosphate Adenylyltransferase | ATP + Phosphopantetheine -> PPi + Dephospho-CoA | cytosol | 2.7.7.3 | asr:WL1483_3045 | -
Dephospho-Coa Kinase | Dephospho-CoA + ATP -> ADP + CoA + H+ | cytosol | 2.7.1.24 | asr:WL1483_3670 or asu:Asuc_0609 | -
CoA:apo-[acyl-carrier-protein] pantetheinephosphotransferase | CoA + apo-ACP <-> Adenosine 3-5-bisphosphate + ACP | cytosol | 2.7.8.-, 2.7.8.7 | asr:WL1483_1834 or nci:NCTC10296_00707 or ahm:TL08_17625 | -
ATP:pantothenate 4'-phosphotransferase | PAN + ATP <-> 4-phosphopantothenate + ADP + H+ | cytosol | 2.7.1.33 | asr:WL1483_520 | -
(R)-4'-Phosphopantothenate:L-Cysteine Ligase | 4-phosphopantothenate + CTP + L-Cysteine -> PPi + CMP + 2 H+ + (R)-4'-Phosphopantothenoyl-L-cysteine | cytosol | 6.3.2.5 | asr:WL1483_681 | -
ATP:pantothenate 4'-phosphotransferase | N-Pantothenoylcysteine + ATP <-> (R)-4'-Phosphopantothenoyl-L-cysteine + ADP + H+ | cytosol | 2.7.1.33 | asr:WL1483_520 | -
N-[(R)-4'-Phosphopantothenoyl]-L-cysteine carboxy-lyase | (R)-4'-Phosphopantothenoyl-L-cysteine + H+ -> CO2 + Phosphopantetheine | cytosol | 4.1.1.36 | asr:WL1483_681 | -